SRR9274579.asm1 (Gibbons-Lab/2021_microbiome_course_data): Other Amino Acid Metabolism
Organism: an organism or community that the file does not name
3 reactions and 4 genes.
The model file names no subsystems; reactions are grouped by the subsystem or pathway that their identifiers have in BiGG, VMH, KEGG or MetaCyc, so a group may be only a fragment of its pathway.

reaction | equation | compartment | EC | gene rule | PMID
AABTN: 4 acetamidobutyrate deacetylase | 4 Acetamidobutanoate + H2O -> 4-Aminobutanoate + Acetate | cytosol | 3.5.1.63 | - | -
AMID4: Amidase | Acetamide + H2O -> Acetate + Ammonium | cytosol | 3.5.1.4 | k141_634_33 or k141_946_1 | -
CHOLD: Choline dehydrogenase | Choline + NAD+ -> Betaine aldehyde + H+ + NADH | cytosol | 1.1.1.1 | k141_189_40 or k141_558_76 | -

Genes: k141_634_33, k141_946_1, k141_189_40, k141_558_76